One subsystem of NT5014 (franciscozorrilla/melanie_screen_GEMs), a genome-scale metabolic model of an organism or community that the file does not name: 3 reactions and 3 genes.
The model file names no subsystems; reactions are grouped by the subsystem or pathway that their identifiers have in BiGG, VMH, KEGG or MetaCyc, so a group may be only a fragment of its pathway.

1. DCMP deaminase, EC 3.5.4.12
   DCMP + H+ + H2O ⇌ DUMP + Ammonium  (cytosol)
   Genes: NZ_DS499577_1_16

2. ITP:cytidine 5'-phosphotransferase, EC 2.7.1.48
   Cytidine + ITP → CMP + H+ + IDP  (cytosol)
   Genes: NZ_DS499577_1_383

3. Uridine kinase (ITP:Uridine), EC 2.7.1.48
   ITP + Uridine → H+ + IDP + UMP  (cytosol)
   Genes: NZ_DS499577_1_383 or NZ_DS499579_1_496

Genes: NZ_DS499577_1_16, NZ_DS499577_1_383, NZ_DS499579_1_496

Subsystem: Pyrimidine metabolism